One subsystem of AGORA2 Streptococcus mutans A9, a genome-scale metabolic model of Streptococcus mutans A9, version 2.01: 145 reactions and 85 genes.

1. 4-aminobenzoic acid transport via proton symport
   4-Aminobenzoate [extracellular space] + H+ [extracellular space] -> 4-Aminobenzoate [cytosol] + H+ [cytosol]

2. Acetaldehyde Reversible Transport
   Acetaldehyde [extracellular space] <-> Acetaldehyde [cytosol]

3. N-acetylglucosamine transport via proton symport irreversible
   N-acetyl-D-glucosamine [extracellular space] + H+ [extracellular space] -> N-acetyl-D-glucosamine [cytosol] + H+ [cytosol]

4. N-Acetyl-D-glucosamine transport via PEP:Pyr PTS, EC 2.7.1.69
   N-acetyl-D-glucosamine [extracellular space] + Phosphoenolpyruvate [cytosol] -> N-acetyl-D-glucosamine 6-phosphate(2-) [cytosol] + Pyruvate [cytosol]
   Genes: SMU54_RS00635 and unknown genes

5. R acetoin diffusion
   (R)-Acetoin [extracellular space] <-> (R)-Acetoin [cytosol]

6. acetate transporter
   Acetate [extracellular space] <-> Acetate [cytosol]

7. adenine transport in via proton symport
   Adenine [extracellular space] + H+ [extracellular space] -> Adenine [cytosol] + H+ [cytosol]

8. L-alanyl-L-aspartate transport via ABC system
   L-alanyl-L-aspartate [extracellular space] + ATP [cytosol] + H2O [cytosol] -> ADP [cytosol] + L-alanyl-L-aspartate [cytosol] + H+ [cytosol] + phosphate [cytosol]
   Genes: SMU54_RS03665 or SMU54_RS03655 or SMU54_RS03660 or SMU54_RS03645

9. L-alanyl-L-glutamine transport via ABC system
   L-alanyl-L-glutamine [extracellular space] + ATP [cytosol] + H2O [cytosol] -> ADP [cytosol] + L-alanyl-L-glutamine [cytosol] + H+ [cytosol] + phosphate [cytosol]
   Genes: SMU54_RS03665 or SMU54_RS03655 or SMU54_RS03660 or SMU54_RS03645

10. L-alanyl-L-glutamate transport via ABC system
   L-alanyl-L-glutamate [extracellular space] + ATP [cytosol] + H2O [cytosol] -> ADP [cytosol] + L-alanyl-L-glutamate [cytosol] + H+ [cytosol] + phosphate [cytosol]
   Genes: SMU54_RS03665 or SMU54_RS03655 or SMU54_RS03660 or SMU54_RS03645

11. L-alanylglycine transport via ABC system
   L-alanylglycine [extracellular space] + ATP [cytosol] + H2O [cytosol] -> ADP [cytosol] + L-alanylglycine [cytosol] + H+ [cytosol] + phosphate [cytosol]
   Genes: SMU54_RS03665 or SMU54_RS03655 or SMU54_RS03660 or SMU54_RS03645

12. L-alanyl-L-histidine transport via ABC system
   L-alanyl-L-histidine [extracellular space] + ATP [cytosol] + H2O [cytosol] -> ADP [cytosol] + L-alanyl-L-histidine [cytosol] + H+ [cytosol] + phosphate [cytosol]
   Genes: SMU54_RS03665 or SMU54_RS03655 or SMU54_RS03660 or SMU54_RS03645

13. L-alanyl-L-leucine transport via ABC system
   L-alanyl-L-leucine [extracellular space] + ATP [cytosol] + H2O [cytosol] -> ADP [cytosol] + L-alanyl-L-leucine [cytosol] + H+ [cytosol] + phosphate [cytosol]
   Genes: SMU54_RS03665 or SMU54_RS03655 or SMU54_RS03660 or SMU54_RS03645

14. L-alanyl-L-threonine transport via ABC system
   L-alanyl-L-threonine [extracellular space] + ATP [cytosol] + H2O [cytosol] -> ADP [cytosol] + L-alanyl-L-threonine [cytosol] + H+ [cytosol] + phosphate [cytosol]
   Genes: SMU54_RS03665 or SMU54_RS03655 or SMU54_RS03660 or SMU54_RS03645

15. L-Alanine Reversible Transport via Proton Symport
   L-alanine [extracellular space] + H+ [extracellular space] <-> L-alanine [cytosol] + H+ [cytosol]

16. arbutin transport via PEP:Pyr PTS
   Arbutin [extracellular space] + Phosphoenolpyruvate [cytosol] -> Arbutin 6-phosphate [cytosol] + Pyruvate [cytosol]
   Genes: SMU54_RS00635 and unknown genes

17. L-arabinose transport via ABC system, EC 3.6.3.17
   L-arabinose [extracellular space] + ATP [cytosol] + H2O [cytosol] -> ADP [cytosol] + L-arabinose [cytosol] + H+ [cytosol] + phosphate [cytosol]
   Genes: (SMU54_RS08585 and SMU54_RS08590 and SMU54_RS08580) or (SMU54_RS08415 or SMU54_RS08570)

18. L-arganine reversible transport via proton symport
   L-arginine [extracellular space] + H+ [extracellular space] <-> L-arginine [cytosol] + H+ [cytosol]

19. arsenobetaine transport in via ABC system
   Arsenobetaine [extracellular space] + ATP [cytosol] + H2O [cytosol] -> ADP [cytosol] + Arsenobetaine [cytosol] + H+ [cytosol] + phosphate [cytosol]
   Genes: SMU54_RS07005 and SMU54_RS07010 and SMU54_RS07005

20. L-aspartate reversible transport via proton symport
   L-aspartate [extracellular space] + H+ [extracellular space] <-> L-aspartate [cytosol] + H+ [cytosol]

21. Biotin transport via ABC system
   ATP [cytosol] + Biotin [extracellular space] + H2O [cytosol] -> ADP [cytosol] + Biotin [cytosol] + H+ [cytosol] + phosphate [cytosol]
   Genes: SMU54_RS00825

22. butanesulfonate transport via ABC system
   ATP [cytosol] + butanesulfonate [extracellular space] + H2O [cytosol] -> ADP [cytosol] + butanesulfonate [cytosol] + H+ [cytosol] + phosphate [cytosol]
   Genes: SMU54_RS05110 and unknown genes

23. Benzamide transport via proton symport
   Benzamide [extracellular space] + H+ [extracellular space] <-> Benzamide [cytosol] + H+ [cytosol]

24. beta-glucuronidase reaction product export Benzoate
   benzoate [cytosol] -> benzoate [extracellular space]

25. Calcium transport via proton antiport, irreversible
   calcium(2+) [extracellular space] + H+ [cytosol] -> calcium(2+) [cytosol] + H+ [extracellular space]

26. cadmium transport out via ABC system, EC 3.6.3.3, 3.6.3.46
   ATP [cytosol] + Cadmium [cytosol] + H2O [cytosol] -> ADP [cytosol] + Cadmium [extracellular space] + H+ [cytosol] + phosphate [cytosol]
   Genes: SMU54_RS07475

27. cellobiose transport via PEPPyr PTS
   cellobiose [extracellular space] + Phosphoenolpyruvate [cytosol] -> 6-Phospho-beta-D-glucosyl-(1,4)-D-glucose [cytosol] + Pyruvate [cytosol]
   Genes: (SMU54_RS07955 and SMU54_RS07945) or SMU54_RS07965

28. L-cysteinylglycine transport via ABC system
   ATP [cytosol] + L-cysteinylglycine [extracellular space] + H2O [cytosol] -> ADP [cytosol] + L-cysteinylglycine [cytosol] + H+ [cytosol] + phosphate [cytosol]
   Genes: SMU54_RS03665 or SMU54_RS03655 or SMU54_RS03660 or SMU54_RS03645

29. choline transport via ABC system
   ATP [cytosol] + Choline [extracellular space] + H2O [cytosol] -> ADP [cytosol] + Choline [cytosol] + H+ [cytosol] + phosphate [cytosol]
   Genes: SMU54_RS04535 and SMU54_RS04520 and SMU54_RS04525 and SMU54_RS04530

30. Choline ABC transport
   ATP [cytosol] + Choline sulfate [extracellular space] + H2O [cytosol] -> ADP [cytosol] + Choline sulfate [cytosol] + H+ [cytosol] + phosphate [cytosol]
   Genes: SMU54_RS04535 and SMU54_RS04520 and SMU54_RS04525 and SMU54_RS04530

31. CO2 Transporter via Diffusion
   CO2 [extracellular space] <-> CO2 [cytosol]

32. cobalt transport in/out via permease (no H+)
   Co2+ [cytosol] <-> Co2+ [extracellular space]
   Genes: SMU54_RS03190

33. L-carnitine transport via ABC system
   ATP [cytosol] + L-Carnitine [extracellular space] + H2O [cytosol] -> ADP [cytosol] + L-Carnitine [cytosol] + H+ [cytosol] + phosphate [cytosol]
   Genes: SMU54_RS04520 and SMU54_RS04535 and SMU54_RS04530 and SMU54_RS04525

34. Crotono-betaine ABC transport
   ATP [cytosol] + crotonobetaine [extracellular space] + H2O [cytosol] -> ADP [cytosol] + crotonobetaine [cytosol] + H+ [cytosol] + phosphate [cytosol]
   Genes: SMU54_RS07005 and SMU54_RS07005 and SMU54_RS07010

35. L-cysteine transport via ABC system, EC 3.6.3.21
   ATP [cytosol] + L-cysteine [extracellular space] + H2O [cytosol] -> ADP [cytosol] + L-cysteine [cytosol] + H+ [cytosol] + phosphate [cytosol]
   Genes: SMU54_RS06905 or SMU54_RS01780

36. diacetyl transport out via proton antiport
   Diacetyl [cytosol] + H+ [extracellular space] -> Diacetyl [extracellular space] + H+ [cytosol]

37. M-diaminopimelic acid ABC transport
   meso-2,6-Diaminoheptanedioate [extracellular space] + ATP [cytosol] + H2O [cytosol] -> meso-2,6-Diaminoheptanedioate [cytosol] + ADP [cytosol] + H+ [cytosol] + phosphate [cytosol]

38. Gemcitabine (2,2-difluorodeoxycytidine) Purine nucleoside ABC transporter
   ATP [cytosol] + Gemcitabine [extracellular space] + H2O [cytosol] -> ADP [cytosol] + Gemcitabine [cytosol] + H+ [cytosol] + phosphate [cytosol]
   Genes: 857139.3.673_22.peg or 857139.3.674_23.peg or 857139.3.675_24.peg or 857139.3.676_25.peg

39. 2,2-Difluorodeoxyuridine export
   2,2-Difluorodeoxyuridine [cytosol] -> 2,2-Difluorodeoxyuridine [extracellular space]
   Genes: 857139.3.673_22.peg or 857139.3.674_23.peg or 857139.3.675_24.peg or 857139.3.676_25.peg

40. ethanesulfonate transport via ABC system
   ATP [cytosol] + ethanesulfonate [extracellular space] + H2O [cytosol] -> ADP [cytosol] + ethanesulfonate [cytosol] + H+ [cytosol] + phosphate [cytosol]
   Genes: SMU54_RS05110 and unknown genes

41. ethanol reversible transport via proton symport
   Ethanol [extracellular space] + H+ [extracellular space] <-> Ethanol [cytosol] + H+ [cytosol]

42. iron (II) transport via ABC system
   ATP [cytosol] + Fe2+ [extracellular space] + H2O [cytosol] -> ADP [cytosol] + Fe2+ [cytosol] + H+ [cytosol] + phosphate [cytosol]
   Genes: SMU54_RS04665 or WP_002280681.1

43. iron (III) transport via ABC system, EC 3.6.3.30
   ATP [cytosol] + Fe3+ [extracellular space] + H2O [cytosol] -> ADP [cytosol] + Fe3+ [cytosol] + H+ [cytosol] + phosphate [cytosol]

44. Folate transport via ECF transporter
   ATP [cytosol] + Folate [extracellular space] + H2O [cytosol] -> ADP [cytosol] + Folate [cytosol] + H+ [cytosol] + phosphate [cytosol]

45. Folate Transport by Oats
   Folate [extracellular space] + sulfate [cytosol] <-> Folate [cytosol] + sulfate [extracellular space]

46. sulfate transport in via proton symport
   H+ [extracellular space] + sulfate [extracellular space] <-> H+ [cytosol] + sulfate [cytosol]

47. formate transport via diffusion
   Formate [extracellular space] <-> Formate [cytosol]

48. D-fructose transport via PEP:Pyr PTS
   D-Fructose [extracellular space] + Phosphoenolpyruvate [cytosol] -> D-Fructose 1-phosphate [cytosol] + Pyruvate [cytosol]
   Genes: unknown gene and SMU54_RS08620 and SMU54_RS08620 and SMU54_RS08620 and SMU54_RS00635

49. Transport of D-Fructose via Uniport
   D-Fructose [extracellular space] <-> D-Fructose [cytosol]

50. Galactitol transport via PEP:Pyr PTS
   galactitol [extracellular space] + Phosphoenolpyruvate [cytosol] -> Galactitol 1-phosphate [cytosol] + Pyruvate [cytosol]
   Genes: unknown genes and SMU54_RS00635

51. D-galactose transport via ABC system, EC 3.6.3.17
   ATP [cytosol] + D-Galactose [extracellular space] + H2O [cytosol] -> ADP [cytosol] + D-Galactose [cytosol] + H+ [cytosol] + phosphate [cytosol]

52. D-glucosamine transport via PEP:Pyr PTS
   D-Glucosamine [extracellular space] + Phosphoenolpyruvate [cytosol] -> D-Glucosamine 6-phosphate [cytosol] + Pyruvate [cytosol]
   Genes: SMU54_RS00635 and unknown gene

53. gbbtn[c] ABC transport
   ATP [cytosol] + gamma-butyrobetaine [extracellular space] + H2O [cytosol] -> ADP [cytosol] + gamma-butyrobetaine [cytosol] + H+ [cytosol] + phosphate [cytosol]
   Genes: SMU54_RS07010 and SMU54_RS07005 and SMU54_RS07005

54. D-glucose transport via ABC system, EC 3.6.3.17
   ATP [cytosol] + D-glucose [extracellular space] + H2O [cytosol] -> ADP [cytosol] + D-glucose [cytosol] + H+ [cytosol] + phosphate [cytosol]
   Genes: (SMU54_RS08585 and SMU54_RS08590 and SMU54_RS08580) or (SMU54_RS08570 or SMU54_RS08415)

55. D-glucose transport via PEP:Pyr PTS
   D-glucose [extracellular space] + Phosphoenolpyruvate [cytosol] -> D-Glucose 6-phosphate [cytosol] + Pyruvate [cytosol]
   Genes: (unknown gene and SMU54_RS00635 and unknown genes or (SMU54_RS07425 and SMU54_RS07425)

56. L-glutamine transport via ABC system, EC 3.6.3.21
   ATP [cytosol] + L-glutamine [extracellular space] + H2O [cytosol] -> ADP [cytosol] + L-glutamine [cytosol] + H+ [cytosol] + phosphate [cytosol]
   Genes: SMU54_RS09015 and (SMU54_RS04655 or SMU54_RS09020) and (SMU54_RS09015 or SMU54_RS00760 or SMU54_RS00765)

57. L-glutamate transport via proton symport, reversible
   L-glutamate [extracellular space] + H+ [extracellular space] <-> L-glutamate [cytosol] + H+ [cytosol]

58. Glycyl-L-asparagine transport via ABC system
   ATP [cytosol] + Glycyl-L-asparagine [extracellular space] + H2O [cytosol] -> ADP [cytosol] + Glycyl-L-asparagine [cytosol] + H+ [cytosol] + phosphate [cytosol]
   Genes: SMU54_RS03665 or SMU54_RS03655 or SMU54_RS03660 or SMU54_RS03645

59. Glycyl-L-aspartate transport via ABC system
   ATP [cytosol] + Glycyl-L-aspartate [extracellular space] + H2O [cytosol] -> ADP [cytosol] + Glycyl-L-aspartate [cytosol] + H+ [cytosol] + phosphate [cytosol]
   Genes: SMU54_RS03665 or SMU54_RS03655 or SMU54_RS03660 or SMU54_RS03645

60. Glycine betaine transport via ABC system
   ATP [cytosol] + glycine betaine [extracellular space] + H2O [cytosol] -> ADP [cytosol] + glycine betaine [cytosol] + H+ [cytosol] + phosphate [cytosol]
   Genes: (SMU54_RS07010 and SMU54_RS07005 and SMU54_RS07005) or SMU54_RS07170 or SMU54_RS07165 or SMU54_RS07010

61. Gly-Cys ABC transporter
   ATP [cytosol] + Gly-Cys [extracellular space] + H2O [cytosol] -> ADP [cytosol] + Gly-Cys [cytosol] + H+ [cytosol] + phosphate [cytosol]
   Genes: SMU54_RS03665 or SMU54_RS03655 or SMU54_RS03660 or SMU54_RS03645

62. Glycyl-L-glutamine transport via ABC system
   ATP [cytosol] + Glycyl-L-glutamine [extracellular space] + H2O [cytosol] -> ADP [cytosol] + Glycyl-L-glutamine [cytosol] + H+ [cytosol] + phosphate [cytosol]
   Genes: SMU54_RS03665 or SMU54_RS03655 or SMU54_RS03660 or SMU54_RS03645

63. Glycyl-L-glutamate transport via ABC system
   ATP [cytosol] + Glycyl-L-glutamate [extracellular space] + H2O [cytosol] -> ADP [cytosol] + Glycyl-L-glutamate [cytosol] + H+ [cytosol] + phosphate [cytosol]
   Genes: SMU54_RS03665 or SMU54_RS03655 or SMU54_RS03660 or SMU54_RS03645

64. Transport of Glycylleucine by the Apical Pept1 Amino Acid Transporters
   Glycylleucine [extracellular space] + H+ [extracellular space] -> Glycylleucine [cytosol] + H+ [cytosol]
   Genes: SMU54_RS03665 or SMU54_RS03655 or SMU54_RS03660 or SMU54_RS03645

65. Glycyl-L-methionine transport via ABC system
   ATP [cytosol] + Glycyl-L-methionine [extracellular space] + H2O [cytosol] -> ADP [cytosol] + Glycyl-L-methionine [cytosol] + H+ [cytosol] + phosphate [cytosol]
   Genes: SMU54_RS03665 or SMU54_RS03655 or SMU54_RS03660 or SMU54_RS03645

66. Glycyl-L-phenylalanine transport via ABC system
   ATP [cytosol] + Glycylphenylalanine [extracellular space] + H2O [cytosol] -> ADP [cytosol] + Glycylphenylalanine [cytosol] + H+ [cytosol] + phosphate [cytosol]
   Genes: SMU54_RS03665 or SMU54_RS03655 or SMU54_RS03660 or SMU54_RS03645

67. Glycyl-L-proline transport via ABC system
   ATP [cytosol] + Glycylproline [extracellular space] + H2O [cytosol] -> ADP [cytosol] + Glycylproline [cytosol] + H+ [cytosol] + phosphate [cytosol]
   Genes: SMU54_RS03665 or SMU54_RS03655 or SMU54_RS03660 or SMU54_RS03645

68. Glycyl-L-tyrosine transport via ABC system
   ATP [cytosol] + Glycyl-L-tyrosine [extracellular space] + H2O [cytosol] -> ADP [cytosol] + Glycyl-L-tyrosine [cytosol] + H+ [cytosol] + phosphate [cytosol]
   Genes: SMU54_RS03665 or SMU54_RS03655 or SMU54_RS03660 or SMU54_RS03645

69. guanine transport in via proton symport
   Guanine [extracellular space] + H+ [extracellular space] -> Guanine [cytosol] + H+ [cytosol]

70. H2O Transport via Diffusion
   H2O [extracellular space] <-> H2O [cytosol]

71. Heme transport via ABC system, EC 3.6.3.41
   ATP [cytosol] + H2O [cytosol] + Protoheme [extracellular space] -> ADP [cytosol] + H+ [cytosol] + Protoheme [cytosol] + phosphate [cytosol]

72. hexanesulfonate transport via ABC system
   ATP [cytosol] + H2O [cytosol] + hexanesulfonate [extracellular space] -> ADP [cytosol] + H+ [cytosol] + hexanesulfonate [cytosol] + phosphate [cytosol]
   Genes: SMU54_RS05110 and unknown genes

73. Mercury (Hg+2) ABC transporter
   ATP [cytosol] + H2O [cytosol] + Hg2+ [cytosol] -> ADP [cytosol] + H+ [cytosol] + Hg2+ [extracellular space] + phosphate [cytosol]
   Genes: SMU54_RS07475

74. L-isoleucine transport via ABC system
   ATP [cytosol] + H2O [cytosol] + L-isoleucine [extracellular space] -> ADP [cytosol] + H+ [cytosol] + L-isoleucine [cytosol] + phosphate [cytosol]
   Genes: SMU54_RS06530 or SMU54_RS06540 or SMU54_RS06535 or SMU54_RS06545

75. Inulin import through ABC transport system
   ATP [cytosol] + H2O [cytosol] + Chicory inulin [extracellular space] -> ADP [cytosol] + H+ [cytosol] + Chicory inulin [cytosol] + phosphate [cytosol]

76. isethionate transport via ABC system
   ATP [cytosol] + H2O [cytosol] + Isethionic acid [extracellular space] -> ADP [cytosol] + H+ [cytosol] + Isethionic acid [cytosol] + phosphate [cytosol]
   Genes: unknown genes and SMU54_RS05110

77. Lactose transport via PEP:Pyr PTS, EC 2.8.3.1
   Lactose [extracellular space] + Phosphoenolpyruvate [cytosol] -> Lactose 6-phosphate [cytosol] + Pyruvate [cytosol]
   Genes: SMU54_RS04040 or SMU54_RS04035 or SMU54_RS04040

78. L-cysteate transport via ABC system
   L-cysteate(1-) [extracellular space] + ATP [cytosol] + H2O [cytosol] -> L-cysteate(1-) [cytosol] + ADP [cytosol] + H+ [cytosol] + phosphate [cytosol]
   Genes: SMU54_RS05110 and unknown genes

79. L-leucine transport via ABC system
   ATP [cytosol] + H2O [cytosol] + L-leucine [extracellular space] -> ADP [cytosol] + H+ [cytosol] + L-leucine [cytosol] + phosphate [cytosol]
   Genes: SMU54_RS06530 or SMU54_RS06540 or SMU54_RS06535 or SMU54_RS06545 or SMU54_RS06550

80. L-lysine reversible transport via proton symport
   H+ [extracellular space] + L-lysine [extracellular space] <-> H+ [cytosol] + L-lysine [cytosol]

81. L-Lactate Reversible Transport via Proton Symport
   H+ [extracellular space] + L-lactate [extracellular space] <-> H+ [cytosol] + L-lactate [cytosol]

82. maltohexaose transport via ABC system
   ATP [cytosol] + H2O [cytosol] + Maltohexaose [extracellular space] -> ADP [cytosol] + H+ [cytosol] + Maltohexaose [cytosol] + phosphate [cytosol]
   Genes: SMU54_RS08405 or SMU54_RS08410 or SMU54_RS08400

83. Maltotriose transport via ABC system, EC 3.6.3
   ATP [cytosol] + H2O [cytosol] + maltotriose [extracellular space] -> ADP [cytosol] + H+ [cytosol] + maltotriose [cytosol] + phosphate [cytosol]
   Genes: SMU54_RS08410 and SMU54_RS08400 and SMU54_RS08405 and unknown gene

84. maltose transport via ABC system, EC 3.6.3.19
   ATP [cytosol] + H2O [cytosol] + Maltose [extracellular space] -> ADP [cytosol] + H+ [cytosol] + Maltose [cytosol] + phosphate [cytosol]
   Genes: (SMU54_RS08585 and SMU54_RS08590 and SMU54_RS08580) or (SMU54_RS08415 or SMU54_RS08570) or (SMU54_RS08405 and SMU54_RS08410 and SMU54_RS08400)

85. maltose transport via PEP:Pyr PTS
   Maltose [extracellular space] + Phosphoenolpyruvate [cytosol] -> Maltose 6-phosphate [cytosol] + Pyruvate [cytosol]
   Genes: SMU54_RS07425 and SMU54_RS00635 and SMU54_RS07425 and unknown gene

86. mannotriose transport via ABC transporter
   ATP [cytosol] + H2O [cytosol] + mannotriose (beta-1,4) [extracellular space] -> ADP [cytosol] + H+ [cytosol] + mannotriose (beta-1,4) [cytosol] + phosphate [cytosol]

87. mannose transport via ABC transporter
   ATP [cytosol] + H2O [cytosol] + D-Mannose [extracellular space] -> ADP [cytosol] + H+ [cytosol] + D-Mannose [cytosol] + phosphate [cytosol]

88. D-mannose transport via PEP:Pyr PTS
   D-Mannose [extracellular space] + Phosphoenolpyruvate [cytosol] -> D-Mannose 6-phosphate [cytosol] + Pyruvate [cytosol]
   Genes: SMU54_RS04835 or ((SMU54_RS04825 or SMU54_RS05240) and unknown gene and SMU54_RS04825 and SMU54_RS04830 and SMU54_RS00635)

89. melibiose transport via ABC system (import)
   ATP [cytosol] + H2O [cytosol] + Melibiose [extracellular space] -> ADP [cytosol] + H+ [cytosol] + Melibiose [cytosol] + phosphate [cytosol]

90. L-methionyl-L-alanine transport via ABC system
   ATP [cytosol] + H2O [cytosol] + L-methionyl-L-alanine [extracellular space] -> ADP [cytosol] + H+ [cytosol] + L-methionyl-L-alanine [cytosol] + phosphate [cytosol]
   Genes: SMU54_RS03665 or SMU54_RS03655 or SMU54_RS03660 or SMU54_RS03645

91. D-methionine transport via ABC system
   ATP [cytosol] + H2O [cytosol] + D-Methionine [extracellular space] -> ADP [cytosol] + H+ [cytosol] + D-Methionine [cytosol] + phosphate [cytosol]
   Genes: SMU54_RS06885 and SMU54_RS06900 and unknown gene

92. L-methionine S-oxide transport via ABC system
   ATP [cytosol] + H2O [cytosol] + L-Methionine Sulfoxide [extracellular space] -> ADP [cytosol] + H+ [cytosol] + L-Methionine Sulfoxide [cytosol] + phosphate [cytosol]
   Genes: SMU54_RS06885 and SMU54_RS06900 and unknown gene

93. L-methionine R-oxide transport via ABC system
   ATP [cytosol] + H2O [cytosol] + L-methionine-R-sulfoxide [extracellular space] -> ADP [cytosol] + H+ [cytosol] + L-methionine-R-sulfoxide [cytosol] + phosphate [cytosol]
   Genes: SMU54_RS06885 and unknown gene and SMU54_RS06900

94. L-methionine transport via ABC system
   ATP [cytosol] + H2O [cytosol] + L-methionine [extracellular space] -> ADP [cytosol] + H+ [cytosol] + L-methionine [cytosol] + phosphate [cytosol]
   Genes: SMU54_RS06885 and unknown gene and SMU54_RS06900

95. Menaquinone secretion (menaquinone 7)
   Menaquinone 7 [extracellular space] -> Menaquinone 7 [cytosol]

96. mannitol transport via PEP:Pyr PTS
   D-Mannitol [extracellular space] + Phosphoenolpyruvate [cytosol] -> D-Mannitol 1-phosphate [cytosol] + Pyruvate [cytosol]
   Genes: SMU54_RS05980 and SMU54_RS00635 and SMU54_RS05980 and SMU54_RS05970 and unknown gene

97. manganese transport via ABC system, EC 3.6.3.35
   ATP [cytosol] + H2O [cytosol] + Mn2+ [extracellular space] -> ADP [cytosol] + H+ [cytosol] + Mn2+ [cytosol] + phosphate [cytosol]
   Genes: SMU54_RS03740 and SMU54_RS03745 and SMU54_RS03750 and unknown gene

98. manganese transport in via proton symport
   H+ [extracellular space] + Mn2+ [extracellular space] -> H+ [cytosol] + Mn2+ [cytosol]
   Genes: SMU54_RS02765

99. MOPS transport via ABC system
   ATP [cytosol] + H2O [cytosol] + 3-(n-Morpholino)Propanesulfonic Acid [extracellular space] -> ADP [cytosol] + H+ [cytosol] + 3-(n-Morpholino)Propanesulfonic Acid [cytosol] + phosphate [cytosol]
   Genes: unknown genes and SMU54_RS05110

100. methanesulfonate transport via ABC system (periplasm)
   ATP [cytosol] + H2O [cytosol] + methanesulfonate [extracellular space] -> ADP [cytosol] + H+ [cytosol] + methanesulfonate [cytosol] + phosphate [cytosol]
   Genes: unknown genes and SMU54_RS05110

101. Nicotinamide transport by proton symport reversible
   H+ [cytosol] + Nicotinamide [cytosol] <-> H+ [extracellular space] + Nicotinamide [extracellular space]

102. Transport of Ammonium ion, EC 3.2.1.18
   Ammonium [extracellular space] <-> Ammonium [cytosol]

103. NMN permease
   NMN [extracellular space] -> NMN [cytosol]

104. O2 transport in via diffusion
   O2 [extracellular space] -> O2 [cytosol]

105. Lead (Pb+2) ABC transporter
   ATP [cytosol] + H2O [cytosol] + Lead [cytosol] -> ADP [cytosol] + H+ [cytosol] + Lead [extracellular space] + phosphate [cytosol]
   Genes: SMU54_RS07475

106. L-phenylalanine reversible transport via proton symport
   H+ [extracellular space] + L-phenylalanine [extracellular space] <-> H+ [cytosol] + L-phenylalanine [cytosol]

107. phosphate transport via ABC system, EC 3.6.3.27
   ATP [cytosol] + H2O [cytosol] + phosphate [extracellular space] -> ADP [cytosol] + H+ [cytosol] + 2 phosphate [cytosol]
   Genes: SMU54_RS05775 and SMU54_RS05770 and SMU54_RS05765 and (SMU54_RS05755 or SMU54_RS05760)

108. Pantothenate transport via ECF transporter
   ATP [cytosol] + H2O [cytosol] + (R)-Pantothenate [extracellular space] -> ADP [cytosol] + H+ [cytosol] + phosphate [cytosol] + (R)-Pantothenate [cytosol]

109. L-proline transport via ABC system
   ATP [cytosol] + H2O [cytosol] + L-proline [extracellular space] -> ADP [cytosol] + H+ [cytosol] + phosphate [cytosol] + L-proline [cytosol]
   Genes: SMU54_RS07170 or SMU54_RS07165

110. Pyridoxamine transport via ECF transporter
   ATP [cytosol] + H2O [cytosol] + Pyridoxamine [extracellular space] -> ADP [cytosol] + H+ [cytosol] + phosphate [cytosol] + Pyridoxamine [cytosol]

111. Ubiquinone-8 uptake via ABC transporter
   ATP [cytosol] + H2O [cytosol] + Ubiquinone-8 [extracellular space] -> ADP [cytosol] + H+ [cytosol] + phosphate [cytosol] + Ubiquinone-8 [cytosol]

112. raffinose transport via ABC system (import)
   ATP [cytosol] + H2O [cytosol] + Raffinose [extracellular space] -> ADP [cytosol] + H+ [cytosol] + phosphate [cytosol] + Raffinose [cytosol]

113. riboflavin transport in via proton symport reversible
   H+ [extracellular space] + Riboflavin [extracellular space] <-> H+ [cytosol] + Riboflavin [cytosol]
   Genes: SMU54_RS05380

114. salicin transport via PEP:Pyr PTS
   Phosphoenolpyruvate [cytosol] + Salicin [extracellular space] -> Pyruvate [cytosol] + Salicin 6-phosphate [cytosol]
   Genes: unknown genes and SMU54_RS00635

115. D sorbitol transport via PEPPyr PTS
   Phosphoenolpyruvate [cytosol] + D-glucitol [extracellular space] -> Pyruvate [cytosol] + D-Sorbitol 6-phosphate [cytosol]
   Genes: SMU54_RS00635 and SMU54_RS01375 and unknown gene and SMU54_RS01370 and SMU54_RS01380

116. D sorbitol transport in via proton symport
   H+ [extracellular space] + D-glucitol [extracellular space] <-> H+ [cytosol] + D-glucitol [cytosol]

117. L-serine reversible transport via proton symport
   H+ [extracellular space] + L-serine [extracellular space] <-> H+ [cytosol] + L-serine [cytosol]

118. spermidine transport via ABC system, EC 3.6.3.31
   ATP [cytosol] + H2O [cytosol] + Spermidine [extracellular space] -> ADP [cytosol] + H+ [cytosol] + phosphate [cytosol] + Spermidine [cytosol]

119. stachyose transport via ABC system (import)
   ATP [cytosol] + H2O [cytosol] + Stachyose [extracellular space] -> ADP [cytosol] + H+ [cytosol] + phosphate [cytosol] + Stachyose [cytosol]

120. Succinate transport via diffusion
   Succinate [cytosol] <-> Succinate [extracellular space]

121. sucrose transport via PEP:Pyr PTS, EC 2.7.1.69
   Phosphoenolpyruvate [cytosol] + Sucrose [extracellular space] -> Pyruvate [cytosol] + Sucrose 6-phosphate [cytosol]
   Genes: SMU54_RS00635 and SMU54_RS03135 and unknown gene and SMU54_RS03135

122. sulfoacetate transport via ABC system
   ATP [cytosol] + H2O [cytosol] + sulfoacetate [extracellular space] -> ADP [cytosol] + H+ [cytosol] + phosphate [cytosol] + sulfoacetate [cytosol]
   Genes: unknown genes and SMU54_RS05110

123. taurine transport via ABC system, EC 3.6.3.36
   ATP [cytosol] + H2O [cytosol] + Taurine [extracellular space] -> ADP [cytosol] + H+ [cytosol] + phosphate [cytosol] + Taurine [cytosol]
   Genes: unknown genes and SMU54_RS05110

124. Thymidine Transport in via Proton Symport Reversible
   H+ [extracellular space] + Thymidine [extracellular space] <-> H+ [cytosol] + Thymidine [cytosol]

125. Thiamine Transport in via Proton Antiport
   H+ [cytosol] + Thiamin [extracellular space] <-> H+ [extracellular space] + Thiamin [cytosol]

126. L-threonine reversible transport via proton symport
   H+ [extracellular space] + L-threonine [extracellular space] <-> H+ [cytosol] + L-threonine [cytosol]

127. trehalose transport via PEP:Pyr PTS, EC 2.7.1.69
   Phosphoenolpyruvate [cytosol] + Trehalose [extracellular space] -> Pyruvate [cytosol] + alpha,alpha-Trehalose 6-phosphate [cytosol]
   Genes: SMU54_RS07395 and SMU54_RS00635 and unknown gene and SMU54_RS07395

128. L-tryptophan reversible transport via proton symport
   H+ [extracellular space] + L-tryptophan [extracellular space] <-> H+ [cytosol] + L-tryptophan [cytosol]

129. uracil transport in via proton symport reversible
   H+ [extracellular space] + uracil [extracellular space] <-> H+ [cytosol] + uracil [cytosol]
   Genes: SMU54_RS08690

130. L-valine transport via ABC system
   ATP [cytosol] + H2O [cytosol] + L-valine [extracellular space] -> ADP [cytosol] + H+ [cytosol] + phosphate [cytosol] + L-valine [cytosol]
   Genes: SMU54_RS06530 or SMU54_RS06540 or SMU54_RS06535 or SMU54_RS06545

131. D-xylitol transport via ABC system
   ATP [cytosol] + H2O [cytosol] + xylitol [extracellular space] -> ADP [cytosol] + H+ [cytosol] + phosphate [cytosol] + xylitol [cytosol]

132. zinc transport via ABC system, EC 3.6.3.5
   ATP [cytosol] + H2O [cytosol] + Zinc [extracellular space] -> ADP [cytosol] + H+ [cytosol] + phosphate [cytosol] + Zinc [cytosol]
   Genes: (SMU54_RS08735 or SMU54_RS01885) and unknown gene and SMU54_RS08740

133. Major Facilitator(MFS) TCDB:2.A.1.14.6
   Chloride [extracellular space] <-> Chloride [cytosol]
   Genes: SMU54_RS02470 or SMU54_RS02475

134. 7-Aminoclonazepam transport, reversible, hypothetical reaction
   7-Aminoclonazepam [extracellular space] <-> 7-Aminoclonazepam [cytosol]

135. 7-Amino Nitrozepam transport, reversible, hypothetical reaction
   7-Amino Nitrozepam [extracellular space] <-> 7-Amino Nitrozepam [cytosol]

136. Chloramphenicol transport, reversible, hypothetical reaction
   Chloramphenicol [extracellular space] <-> Chloramphenicol [cytosol]

137. Clonazepam transport, reversible, hypothetical reaction
   Clonazepam [extracellular space] <-> Clonazepam [cytosol]

138. Nitrosochloramphenicol transport, reversible, hypothetical reaction
   Nitrosochloramphenicol [extracellular space] <-> Nitrosochloramphenicol [cytosol]

139. Nitrazepam transport, reversible, hypothetical reaction
   Nitrazepam, Benzalin, Neozepam [extracellular space] <-> Nitrazepam, Benzalin, Neozepam [cytosol]

140. Copper transport via ABC system, EC 3.6.3.4
   ATP [cytosol] + Cu2+ [extracellular space] + H2O [cytosol] -> ADP [cytosol] + Cu2+ [cytosol] + H+ [cytosol] + phosphate [cytosol]
   Genes: SMU54_RS07475 or SMU54_RS01905

141. Copper export via ATPase, EC 3.6.3, 3.6.3.4
   ATP [cytosol] + Cu2+ [cytosol] + H2O [cytosol] -> ADP [cytosol] + Cu2+ [extracellular space] + H+ [cytosol] + phosphate [cytosol]
   Genes: SMU54_RS01905 or SMU54_RS07475

142. potassium transport via uniport reversible (facilitated diffusion)
   potassium [extracellular space] <-> potassium [cytosol]

143. potassium proton antiporter irreversible
   H+ [extracellular space] + potassium [cytosol] -> H+ [cytosol] + potassium [extracellular space]
   Genes: SMU54_RS05410 or (SMU54_RS08375 or SMU54_RS05405 or SMU54_RS08370)

144. magnesium transport via ABC system, EC 3.6.3.2
   ATP [cytosol] + H2O [cytosol] + magnesium [extracellular space] -> ADP [cytosol] + H+ [cytosol] + magnesium [cytosol] + phosphate [cytosol]

145. magnesium transport in/out via permease (no H+)
   magnesium [cytosol] <-> magnesium [extracellular space]
   Genes: I6L88_RS00540 [WP_002262667.1] or SMU54_RS03190

Genes: SMU54_RS00635, SMU54_RS03665, SMU54_RS03655, SMU54_RS03660, SMU54_RS03645, SMU54_RS08585, SMU54_RS08590, SMU54_RS08580, SMU54_RS08415, SMU54_RS08570, SMU54_RS07005, SMU54_RS07010, SMU54_RS00825, SMU54_RS05110, SMU54_RS07475, SMU54_RS07955, SMU54_RS07945, SMU54_RS07965, SMU54_RS04535, SMU54_RS04520, SMU54_RS04525, SMU54_RS04530, SMU54_RS03190, SMU54_RS06905, SMU54_RS01780, SMU54_RS01905, 857139.3.673_22.peg, 857139.3.674_23.peg, 857139.3.675_24.peg, 857139.3.676_25.peg, SMU54_RS04665, WP_002280681.1, SMU54_RS08620, SMU54_RS07425, SMU54_RS09015, SMU54_RS04655, SMU54_RS09020, SMU54_RS00760, SMU54_RS00765, SMU54_RS07170, SMU54_RS07165, SMU54_RS06530, SMU54_RS06540, SMU54_RS06535, SMU54_RS06545, SMU54_RS05410, SMU54_RS08375, SMU54_RS05405, SMU54_RS08370, SMU54_RS04040, SMU54_RS04035, SMU54_RS06550, SMU54_RS08405, SMU54_RS08410, SMU54_RS08400, SMU54_RS04835, SMU54_RS04825, SMU54_RS05240, SMU54_RS04830, SMU54_RS06885, SMU54_RS06900, I6L88_RS00540, SMU54_RS05980, SMU54_RS05970, SMU54_RS03740, SMU54_RS03745, SMU54_RS03750, SMU54_RS02765, SMU54_RS05775, SMU54_RS05770, SMU54_RS05765, SMU54_RS05755, SMU54_RS05760, SMU54_RS05380, SMU54_RS01375, SMU54_RS01370, SMU54_RS01380, SMU54_RS03135, SMU54_RS07395, SMU54_RS08690, SMU54_RS08735, SMU54_RS01885, SMU54_RS08740, SMU54_RS02470, SMU54_RS02475

Subsystem: Transport, extracellular